A KEGG organism pathway
Organism: Streptococcus salivarius NCTC 8618 (Prokaryotes > Bacteria > Bacilli > Streptococcus)
Projected from a reference pathway through KEGG orthologs, so not all of it need apply to this organism.

## Reaction sequence 1 (genes listed for only part of it)
1. Malonyl-[acyl-carrier protein] => Malonyl-[acp] methyl ester. Reaction R09543. No gene is listed for this step.
2. Malonyl-[acp] methyl ester => 3-Ketoglutaryl-[acp] methyl ester. Malonyl-[acp] methyl ester + Malonyl-[acyl-carrier protein] <=> 3-Ketoglutaryl-[acp] methyl ester + CO2 + Acyl-carrier protein (R10115, EC 2.3.1.179). Catalysed by 3-oxoacyl-[acyl-carrier-protein] synthase II: SSAL8618_02140.
3. 3-Ketoglutaryl-[acp] methyl ester => 3-Hydroxyglutaryl-[acp] methyl ester. 3-Ketoglutaryl-[acp] methyl ester + NADPH + H+ <=> 3-Hydroxyglutaryl-[acp] methyl ester + NADP+ (R10116, EC 1.1.1.100). Catalysed by 3-oxoacyl-[acyl-carrier protein] reductase: SSAL8618_02135.
4. 3-Hydroxyglutaryl-[acp] methyl ester => Enoylglutaryl-[acp] methyl ester. 3-Hydroxyglutaryl-[acp] methyl ester <=> Enoylglutaryl-[acp] methyl ester + H2O (R10117, EC 4.2.1.59). Catalysed by 3-hydroxyacyl-[acyl-carrier-protein] dehydratase: SSAL8618_02150.
5. Enoylglutaryl-[acp] methyl ester => Glutaryl-[acp] methyl ester. Reaction R10118. No gene is listed for this step.
6. Glutaryl-[acp] methyl ester => 3-Ketopimeloyl-[acp] methyl ester. Glutaryl-[acp] methyl ester + Malonyl-[acyl-carrier protein] <=> 3-Ketopimeloyl-[acp] methyl ester + CO2 + Acyl-carrier protein (R10119, EC 2.3.1.179). Catalysed by 3-oxoacyl-[acyl-carrier-protein] synthase II: SSAL8618_02140.
7. 3-Ketopimeloyl-[acp] methyl ester => 3-Hydroxypimeloyl-[acp] methyl ester. 3-Ketopimeloyl-[acp] methyl ester + NADPH + H+ <=> 3-Hydroxypimeloyl-[acp] methyl ester + NADP+ (R10120, EC 1.1.1.100). Catalysed by 3-oxoacyl-[acyl-carrier protein] reductase: SSAL8618_02135.
8. 3-Hydroxypimeloyl-[acp] methyl ester => Enoylpimeloyl-[acp] methyl ester. 3-Hydroxypimeloyl-[acp] methyl ester <=> Enoylpimeloyl-[acp] methyl ester + H2O (R10121, EC 4.2.1.59). Catalysed by 3-hydroxyacyl-[acyl-carrier-protein] dehydratase: SSAL8618_02150.
9. Enoylpimeloyl-[acp] methyl ester => Pimeloyl-[acyl-carrier protein] methyl ester. Reaction R10122. No gene is listed for this step.
10. Pimeloyl-[acyl-carrier protein] methyl ester => Pimeloyl-[acyl-carrier protein]. Reaction R09725. No gene is listed for this step.

## Further reactions
* Biotin => Biotinyl-5'-AMP. ATP + Biotin <=> Diphosphate + Biotinyl-5'-AMP (R01074, EC 6.3.4.15). Catalysed by BirA family transcriptional regulator, biotin operon repressor / biotin---[acetyl-CoA-carboxylase] ligase: SSAL8618_04825.
* Biotinyl-5'-AMP => Holo-[carboxylase]. Biotinyl-5'-AMP + Apo-[carboxylase] <=> AMP + Holo-[carboxylase] (R05145, EC 6.3.4.15). Catalysed by BirA family transcriptional regulator, biotin operon repressor / biotin---[acetyl-CoA-carboxylase] ligase: SSAL8618_04825.

This pathway is Biotin metabolism - Streptococcus salivarius NCTC 8618.
KEGG pathway strs00780
Class: Metabolism > Metabolism of cofactors and vitamins

Biotin (vitamin H or vitamin B7) is the essential cofactor of biotin-dependent carboxylases, such as pyruvate carboxylase and acetyl-CoA carboxylase. Mammals cannot synthesize biotin, while in bacteria, fungi, and plants it is synthesized from pimelate thioester through different pathways. In E. coli and many organisms, pimelate thioester is derived from malonyl-ACP. The pathway starts with the methylation to malonyl-ACP methyl ester, followed by the fatty acid chain elongation cycle to form pimeloyl-ACP methyl ester, which is then demethylated to form pimeloyl-ACP. Pimeloyl-ACP is converted to biotin through the final four steps in the biotin bicyclic ring assembly, which are conserved among biotin-producing organisms. In B. subtilis, biotin is derived from pimeloyl-ACP formed by oxidative cleavage of long-chain acyl-ACPs. Some bacteria synthesize biotin from pimeloyl-CoA derived from pimelate. Biotin is covalently attached to biotin-dependent carboxylase by biotin protein ligase, also known as holocarboxylase synthase in mammals, to form an active holocarboxylase. After degradation of the biotinylated carboxylase into biocytin, it is further degraded by biotinidase to release free biotin, which is recycled in holocarboxylase synthesis. Biotin is catabolized by beta-oxidation of the valeric acid side chain or oxidation of sulfur in the heterocyclic ring.
